KBase model GCF_000025085.1: Riboflavin metabolism
Organism: Staphylococcus lugdunensis HKU09-01
9 reactions and 5 genes.
The model file names no subsystems; reactions are grouped by the subsystem or pathway that their identifiers have in BiGG, VMH, KEGG or MetaCyc, so a group may be only a fragment of its pathway.

1. D-ribulose 5-phosphate formate-lyase (L-3,4-dihydroxybutan-2-one 4-phosphate-forming), EC 4.1.99.12
   D-Ribulose5-phosphate → Formate + H+ + 3-4-dihydroxy-2-butanone4-phosphate  (cytosol)
   Genes: SLGD_RS05660

2. 5-amino-6-(D-ribitylamino)uracil butanedionetransferase, EC 2.5.1.78
   4--1-D-Ribitylamino-5-aminouracil + 3-4-dihydroxy-2-butanone4-phosphate ⇌ 2 H2O + Phosphate + H+ + 6-7-Dimethyl-8--1-D-ribityllumazine  (cytosol)
   Genes: SLGD_RS05665

3. 6,7-Dimethyl-8-(1-D-ribityl)lumazine:6,7-dimethyl-8-(1-D-ribityl)lumazine 2,3-butanediyltransferase, EC 2.5.1.9
   H+ + 2 6-7-Dimethyl-8--1-D-ribityllumazine → Riboflavin + 4--1-D-Ribitylamino-5-aminouracil  (cytosol)
   Genes: SLGD_RS05655

4. ATP:riboflavin 5'-phosphotransferase, EC 2.7.1.26
   ATP + Riboflavin ⇌ ADP + FMN + H+  (cytosol)
   Genes: SLGD_RS07915

5. ATP:FMN adenylyltransferase, EC 2.7.7.2
   ATP + FMN → PPi + FAD  (cytosol)
   Genes: SLGD_RS07915

6. GTP 7,8-8,9-dihydrolase (diphosphate-forming), EC 3.5.4.25
   3 H2O + GTP → PPi + Formate + 3 H+ + 2,5-Diamino-6-(5'-phosphoribosylamino)-4-pyrimidineone  (cytosol)
   Genes: SLGD_RS05660

7. 2,5-Diamino-6-hydroxy-4-(5-phosphoribosylamino)-pyrimidine 2-aminohydrolase, EC 3.5.4.26
   H2O + H+ + 2,5-Diamino-6-(5'-phosphoribosylamino)-4-pyrimidineone → NH3 + 5-Amino-6--5-phosphoribosylaminouracil  (cytosol)
   Genes: SLGD_RS05650

8. 5-amino-6-(5-phosphoribitylamino)uracil:NADP+ 1'-oxidoreductase, EC 1.1.1.193
   NADP + 5-Amino-6--5-phosphoribitylaminouracil ⇌ NADPH + H+ + 5-Amino-6--5-phosphoribosylaminouracil  (cytosol)
   Genes: SLGD_RS05650

9. pyrimidine phosphatase, EC 3.1.3.-, 3.1.3.104
   H2O + 5-Amino-6--5-phosphoribitylaminouracil → Phosphate + 4--1-D-Ribitylamino-5-aminouracil  (cytosol)